bin_027 (David-Lee86/min-com-choc): Kdo transfer to lipid IVA III (Chlamydia)
Organism: an organism or community that the file does not name
3 reactions and 1 gene.

- CMP-3-deoxy-β-D-manno-octulosonate + α-Kdo-(2->4)-α-Kdo-(2->6)-lipid IVA (E. coli) → α-Kdo-(2->8)-α-Kdo-(2->4)-α-Kdo-(2->6)-lipid IVA + CMP + H+ in the cytosol. (KDO)2-lipid IVA (2-8) 3-deoxy-D-manno-octulosonic acid transferase, encoded by bin_027_contig7_19313_20671_-.
- CMP-3-deoxy-β-D-manno-octulosonate + α-Kdo-(2->8)-α-Kdo-(2->4)-α-Kdo-(2->6)-lipid IVA → α-Kdo-(2->8)-[α-Kdo-(2->4)]-α-Kdo-(2->4)-α-Kdo-(2->6)-lipid IVA + CMP + H+ in the cytosol. (KDO)3-lipid IVA (2-4) 3-deoxy-D-manno-octulosonic acid transferase, encoded by bin_027_contig7_19313_20671_-.
- CMP-3-deoxy-β-D-manno-octulosonate + α-Kdo-(2->4)-α-Kdo-(2->6)-lipid IVA (E. coli) → α-Kdo-(2->4)-α-Kdo-(2->4)-α-Kdo-(2->6)-lipid IVA + CMP + H+ in the cytosol. (KDO)3-lipid IVA (2->4) 3-deoxy-D-manno-octulosonic acid transferase, encoded by bin_027_contig7_19313_20671_-.